Riboflavin metabolism - Paenibacillus polymyxa M1
KEGG pathway ppo00740
Organism: Paenibacillus polymyxa M1 (Prokaryotes > Bacteria > Bacilli > Paenibacillus)
The steps and any description are KEGG's general ones. This genome's genes are matched to them by orthology.
Class: Metabolism > Metabolism of cofactors and vitamins

Riboflavin biosynthesis, plants and bacteria, GTP => riboflavin/FMN/FAD (module M00125, complete in this genome)
(1) GTP => 2,5-Diamino-6-(5-phospho-D-ribosylamino)pyrimidin-4(3H)-one. GTP + 4 H2O <=> Formate + 2,5-Diamino-6-(5-phospho-D-ribosylamino)pyrimidin-4(3H)-one + 2 Orthophosphate (R00425, EC 3.5.4.25). Catalysed by GTP cyclohydrolase II: ribA3 (PPM_4362); 3,4-dihydroxy 2-butanone 4-phosphate synthase / GTP cyclohydrolase II: ribA1 (PPM_2982).
(2) 2,5-Diamino-6-(5-phospho-D-ribosylamino)pyrimidin-4(3H)-one => 5-Amino-6-(5'-phosphoribosylamino)uracil. 2,5-Diamino-6-(5-phospho-D-ribosylamino)pyrimidin-4(3H)-one + H2O <=> 5-Amino-6-(5'-phosphoribosylamino)uracil + Ammonia (R03459, EC 3.5.4.26). Catalysed by diaminohydroxyphosphoribosylaminopyrimidine deaminase / 5-amino-6-(5-phosphoribosylamino)uracil reductase: ribD (PPM_4361).
(3) 5-Amino-6-(5'-phosphoribosylamino)uracil => 5-Amino-6-(5'-phospho-D-ribitylamino)uracil. 5-Amino-6-(5'-phospho-D-ribitylamino)uracil + NADP+ <=> 5-Amino-6-(5'-phosphoribosylamino)uracil + NADPH + H+ (R03458, EC 1.1.1.193). Catalysed by diaminohydroxyphosphoribosylaminopyrimidine deaminase / 5-amino-6-(5-phosphoribosylamino)uracil reductase: ribD.
(4) 5-Amino-6-(5'-phospho-D-ribitylamino)uracil => 5-Amino-6-(1-D-ribitylamino)uracil. 5-Amino-6-(5'-phospho-D-ribitylamino)uracil + H2O <=> 5-Amino-6-(1-D-ribitylamino)uracil + Orthophosphate (R07280, EC 3.1.3.104). Catalysed by 5-amino-6-(5-phospho-D-ribitylamino)uracil phosphatase: ycsE (PPM_4118).
(5) New starting compound: D-Ribulose 5-phosphate => L-3,4-Dihydroxybutan-2-one 4-phosphate. D-Ribulose 5-phosphate <=> L-3,4-Dihydroxybutan-2-one 4-phosphate + Formate (R07281, EC 4.1.99.12). Catalysed by 3,4-dihydroxy 2-butanone 4-phosphate synthase: ribA1.
(6) 5-Amino-6-(1-D-ribitylamino)uracil + L-3,4-Dihydroxybutan-2-one 4-phosphate => 6,7-Dimethyl-8-(D-ribityl)lumazine. 5-Amino-6-(1-D-ribitylamino)uracil + L-3,4-Dihydroxybutan-2-one 4-phosphate <=> 6,7-Dimethyl-8-(D-ribityl)lumazine + 2 H2O + Orthophosphate (R04457, EC 2.5.1.78). Catalysed by 6,7-dimethyl-8-ribityllumazine synthase: ribH (PPM_2981).
(7) 6,7-Dimethyl-8-(D-ribityl)lumazine => Riboflavin. 2 6,7-Dimethyl-8-(D-ribityl)lumazine <=> Riboflavin + 5-Amino-6-(1-D-ribitylamino)uracil (R00066, EC 2.5.1.9). Catalysed by riboflavin synthase: ribB (PPM_2983).
(8) Riboflavin => FMN. ATP + Riboflavin <=> ADP + FMN (R00549, EC 2.7.1.26). Catalysed by riboflavin kinase / FMN adenylyltransferase: ribC (PPM_1936).
(9) FMN => FAD. ATP + FMN <=> Diphosphate + FAD (R00161, EC 2.7.7.2). Catalysed by riboflavin kinase / FMN adenylyltransferase: ribC.

Further reactions
Dimethylallyl phosphate + Reduced FMN => Prenylated FMNH2. Dimethylallyl phosphate + Reduced FMN <=> Prenylated FMNH2 + Orthophosphate (R11225, EC 2.5.1.129). Catalysed by flavin prenyltransferase: yclB (PPM_0382), ubiX (PPM_2938).
FMN => Reduced FMN. Reduced FMN + NADP+ <=> FMN + NADPH + H+ (R05706, EC 1.5.1.38). Catalysed by FMN reductase: ssuE (PPM_2088); FMN reductase (NADPH): nfrA (PPM_0422).
Dimethylallyl diphosphate => Dimethylallyl phosphate. Dimethylallyl diphosphate + H2O <=> Dimethylallyl phosphate + Orthophosphate (R12896, EC 3.6.1.-). Catalysed by ADP-ribose diphosphatase: nudF (PPM_3004).
Prenol => Dimethylallyl phosphate. Prenol + ATP <=> Dimethylallyl phosphate + ADP (R12897, EC 2.7.1.-). Catalysed by hydroxyethylthiazole kinase: thiM (PPM_3947).

Compounds on the reference map, across all species
FAD; GTP; FMN; D-Ribulose 5-phosphate; Dimethylallyl diphosphate; Riboflavin; Ribitol; Reduced riboflavin; 5-Amino-6-(5'-phosphoribosylamino)uracil; 2,5-Diamino-6-(5-phospho-D-ribosylamino)pyrimidin-4(3H)-one; FADH2; Prenol; Lumichrome; Reduced FMN; Dimethylbenzimidazole; 6,7-Dimethyl-8-(D-ribityl)lumazine; 5-Amino-6-(5'-phospho-D-ribitylamino)uracil; 5-Amino-6-(1-D-ribitylamino)uracil; 7-Hydroxy-6-methyl-8-ribityllumazine; L-3,4-Dihydroxybutan-2-one 4-phosphate; 2-Amino-5-formylamino-6-(5-phospho-D-ribosylamino)pyrimidin-4(3H)-one; 2,5-Diamino-6-(5-phospho-D-ribitylamino)pyrimidin-4(3H)-one; Dimethylallyl phosphate; Prenylated FMNH2

Modules complete in this genome
Riboflavin biosynthesis, plants and bacteria, GTP => riboflavin/FMN/FAD (M00125)

Related pathways
Pentose phosphate pathway; Pentose and glucuronate interconversions; Purine metabolism; Porphyrin metabolism; Terpenoid backbone biosynthesis
